Pyrimidine catabolism in Peptostreptococcus stomatis DSM 17678
Subsystem of AGORA 1.03 Peptostreptococcus stomatis DSM 17678, a genome-scale metabolic model of Peptostreptococcus stomatis DSM 17678. It holds 11 reactions and 7 genes.

reaction | equation | compartment | EC | gene rule | PMID
dCTP aminohydrolase (dUMP-forming) | dCTP + 2 H2O → dUMP + Ammonium + Diphosphate | cytosol | - | g.2602.peg.252 | -
5-Nucleotidase (dUMP) | dUMP + H2O → Deoxyuridine + phosphate | cytosol | 3.1.3.5, 3.1.3.89 | - | -
Deoxycytidine Deaminase | Deoxycytidine + H2O + H+ → Deoxyuridine + Ammonium | cytosol | 3.5.4.5 | g.2602.peg.252 or g.2602.peg.94 | -
DUTP Diphosphatase | dUTP + H2O → dUMP + H+ + Diphosphate | cytosol | 3.6.1.-, 3.6.1.23, 3.6.1.9 | g.2602.peg.206 or g.2602.peg.723 | -
5-Nucleotidase (CMP) | CMP + H2O → Cytidine + phosphate | cytosol | 3.1.3.5, 3.1.3.91 | - | -
Cytidine Deaminase | Cytidine + H2O + H+ → Ammonium + Uridine | cytosol | 3.5.4.5 | g.2602.peg.252 or g.2602.peg.94 | -
Pyrimidine-Nucleoside Phosphorylase (Uracil) | phosphate + Uridine ⇌ alpha-D-Ribose 1-phosphate + uracil | cytosol | 2.4.2.2, 2.4.2.3 | g.2602.peg.722 | -
pyrimidine nucleoside phosphorylase cytosine | cytosine + alpha-D-Ribose 1-phosphate ⇌ Cytidine + phosphate | cytosol | - | g.2602.peg.722 | -
5-Nucleotidase (dTMP) | dTMP + H2O → phosphate + Thymidine | cytosol | 3.1.3.35, 3.1.3.5, 3.1.3.89 | - | -
P1,P4-Bis(5-nucleosyl)-tetraphosphate nucleotidohydrolase | H2O + P1,P4-Bis(5-uridyl) tetraphosphate; UppppU ⇌ 2 H+ + UMP + UTP | cytosol | - | g.2602.peg.616 or g.2602.peg.890 | -
5-Nucleotidase (UMP) | H2O + UMP → phosphate + Uridine | cytosol | 3.1.3.5 | - | -